One subsystem of Hyphomicrobium-nitrativorans (paromita98/RECONSTRUCTION-OF-GENOME-SCALE-METABOLIC-MODEL), a genome-scale metabolic model of Hyphomicrobium nitrativorans: 67 reactions and 3 genes.

reaction | equation | compartment | EC | gene rule | PMID
Succinyl-CoA:acetyl-CoA C-acyltransferase | CoA + 3-Oxoadipyl-CoA -> Acetyl-CoA + Succinyl-CoA | cytosol | 2.3.1.9, 2.3.1.16 | NC_022997_1_2401796_2400543 | -
acetyl-CoA:propanoyl-CoA 2-C-acetyltransferase | Acetyl-CoA + Propionyl-CoA <-> CoA + 2-Methylacetoacetyl-CoA | cytosol | 2.3.1.9, 2.3.1.16 | NC_022997_1_2401796_2400543 | -
butanoyl-CoA:acetyl-CoA C-butanoyltransferase | Acetyl-CoA + Butyryl-CoA <-> CoA + 3-Oxohexanoyl-CoA | cytosol | 2.3.1.9, 2.3.1.16 | NC_022997_1_2401796_2400543 | -
(S)-Hydroxyhexanoyl-CoA:NAD+ oxidoreductase | NAD + (S)-Hydroxyhexanoyl-CoA <-> H+ + NADH + 3-Oxohexanoyl-CoA | cytosol | 1.1.1.35 | NC_022997_1_2403866_2401920 | -
Octanoyl-CoA:acetyl-CoA C-acyltransferase | Acetyl-CoA + Octanoyl-CoA <-> CoA + 3-Oxodecanoyl-CoA | cytosol | 2.3.1.9, 2.3.1.16 | NC_022997_1_2401796_2400543 | -
(S)-Hydroxydecanoyl-CoA:NAD+ oxidoreductase | NAD + (S)-Hydroxydecanoyl-CoA <-> H+ + NADH + 3-Oxodecanoyl-CoA | cytosol | 1.1.1.35 | NC_022997_1_2403866_2401920 | -
myristoyl-CoA:acetylCoA C-myristoyltransferase | Acetyl-CoA + Myristoyl-CoA <-> CoA + 3-Oxopalmitoyl-CoA | cytosol | 2.3.1.9, 2.3.1.16 | NC_022997_1_2401796_2400543 | -
(S)-3-Hydroxyhexadecanoyl-CoA:NAD+ oxidoreductase | NAD + (S)-3-Hydroxyhexadecanoyl-CoA <-> H+ + NADH + 3-Oxopalmitoyl-CoA | cytosol | 1.1.1.35 | NC_022997_1_2403866_2401920 | -
Decanoyl-CoA:acetyl-CoA C-acyltransferase | Acetyl-CoA + Decanoyl-CoA <-> CoA + 3-Oxododecanoyl-CoA | cytosol | 2.3.1.9, 2.3.1.16 | NC_022997_1_2401796_2400543 | -
(S)-3-Hydroxydodecanoyl-CoA:NAD+ oxidoreductase | NAD + (S)-3-Hydroxydodecanoyl-CoA <-> H+ + NADH + 3-Oxododecanoyl-CoA | cytosol | 1.1.1.35 | NC_022997_1_2403866_2401920 | -
Hexanoyl-CoA:acetyl-CoA C-acyltransferase | Acetyl-CoA + Hexanoyl-CoA <-> CoA + 3-Oxooctanoyl-CoA | cytosol | 2.3.1.9, 2.3.1.16 | NC_022997_1_2401796_2400543 | -
(S)-Hydroxyoctanoyl-CoA:NAD+ oxidoreductase | NAD + (S)-Hydroxyoctanoyl-CoA <-> H+ + NADH + 3-Oxooctanoyl-CoA | cytosol | 1.1.1.35 | NC_022997_1_2403866_2401920 | -
rxn03796 | CoA + Benzoyl acetyl-CoA <-> H+ + Acetyl-CoA + Benzoyl-CoA | cytosol | 2.3.1.9, 2.3.1.16 | NC_022997_1_2401796_2400543 | -
Acyl-CoA:acetyl-CoA C-acyltransferase | Acetyl-CoA + Acyl-CoA <-> CoA + 3-Oxoacyl-CoA | cytosol | 2.3.1.9, 2.3.1.16 | NC_022997_1_2401796_2400543 | -
(3S)-3-Hydroxyacyl-CoA:NAD+ oxidoreductase | NAD + (S)-3-Hydroxyacyl-CoA <-> H+ + NADH + 3-Oxoacyl-CoA | cytosol | 1.1.1.35 | NC_022997_1_2403866_2401920 | -
Lauroyl-CoA:acetyl-CoA C-acyltransferase | Acetyl-CoA + Lauroyl-CoA <-> CoA + 3-Oxotetradecanoyl-CoA | cytosol | 2.3.1.9, 2.3.1.16 | NC_022997_1_2401796_2400543 | -
(S)-3-Hydroxytetradecanoyl-CoA:NAD+ oxidoreductase | H+ + NADH + 3-Oxotetradecanoyl-CoA -> NAD + (S)-3-Hydroxytetradecanoyl-CoA | cytosol | 1.1.1.35 | NC_022997_1_2403866_2401920 | -
(S)-3-Hydroxytetradecanoyl-CoA hydro-lyase | (S)-3-Hydroxytetradecanoyl-CoA <-> H2O + (2E)-Tetradecenoyl-CoA | cytosol | 4.2.1.17 | NC_022997_1_2403845_2401908 | -
rxn07681 | Acetyl-CoA + OPC6-CoA <-> CoA + 3-Oxo-OPC8-CoA | cytosol | 2.3.1.9, 2.3.1.16 | NC_022997_1_2401796_2400543 | -
rxn07680 | NAD + 3-Hydroxy-OPC8-CoA <-> H+ + NADH + 3-Oxo-OPC8-CoA | cytosol | 1.1.1.35 | NC_022997_1_2403866_2401920 | -
rxn07685 | Acetyl-CoA + OPC4-CoA <-> CoA + 3-Oxo-OPC6-CoA | cytosol | 2.3.1.9, 2.3.1.16 | NC_022997_1_2401796_2400543 | -
rxn07684 | NAD + 3-Hydroxy-OPC6-CoA <-> H+ + NADH + 3-Oxo-OPC6-CoA | cytosol | 1.1.1.35 | NC_022997_1_2403866_2401920 | -
rxn07689 | Acetyl-CoA + (+)-7-Isojasmonic acid CoA <-> CoA + 3-Oxo-OPC4-CoA | cytosol | 2.3.1.9, 2.3.1.16 | NC_022997_1_2401796_2400543 | -
rxn07688 | NAD + 3-Hydroxy-OPC4-CoA <-> H+ + NADH + 3-Oxo-OPC4-CoA | cytosol | 1.1.1.35 | NC_022997_1_2403866_2401920 | -
rxn07727 | Acetyl-CoA + (4Z,7Z,10Z,13Z,16Z,19Z)-Docosahexaenoyl-CoA <-> CoA + (6Z,9Z,12Z,15Z,18Z,21Z)-3-Oxotetracosahexa-6,9,12,15,18,21-enoyl-CoA | cytosol | 2.3.1.9, 2.3.1.16 | NC_022997_1_2401796_2400543 | -
rxn07743 | Acetyl-CoA + (4Z,7Z,10Z,13Z,16Z)-Docosapentaenoyl-CoA <-> CoA + (6Z,9Z,12Z,15Z,18Z)-3-Oxotetracosapenta-6,9,12,15,18-enoyl-CoA | cytosol | 2.3.1.9, 2.3.1.16 | NC_022997_1_2401796_2400543 | -
7-methyl-3-oxo-6-octenoyl-CoA:acetyl-CoA C-acyltransferase | CoA + 7-Methyl-3-oxo-6-octenoyl-CoA <-> Acetyl-CoA + 5-Methylhex-4-enoyl-CoA | cytosol | 2.3.1.9, 2.3.1.16 | NC_022997_1_2401796_2400543 | -
3-methylcrotonyl-CoA:acetyl-CoA C-acyltransferase | CoA + 5-Methyl-3-oxo-4-hexenoyl-CoA <-> H+ + Acetyl-CoA + Dimethylacryloyl-CoA | cytosol | 2.3.1.9, 2.3.1.16 | NC_022997_1_2401796_2400543 | -
3-Hydroxyisopentyl-CoA hydro-lyase | 3-Hydroxyisovaleryl-CoA <-> H+ + H2O + Dimethylacryloyl-CoA | cytosol | 4.2.1.17 | NC_022997_1_2403845_2401908 | -
(S)-3-Hydroxybutanoyl-CoA:NAD+ oxidoreductase | NAD + (S)-3-Hydroxybutyryl-CoA <-> H+ + NADH + Acetoacetyl-CoA | cytosol | 1.1.1.35 | NC_022997_1_2403866_2401920 | -
3-Hydroxypropionyl-CoA hydro-lyase | 3-Hydroxypropanoyl-CoA <-> H2O + Acrylyl-CoA | cytosol | 4.2.1.17 | NC_022997_1_2403845_2401908 | -
(S)-3-Hydroxybutanoyl-CoA 3-epimerase | (S)-3-Hydroxybutyryl-CoA <-> (R)-3-Hydroxybutanoyl-CoA | cytosol | 5.1.2.3 | NC_022997_1_2403845_2401908 | -
3-cis-Dodecenoyl-CoA delta3-cis-delta2-trans-isomerase | (3Z)-Dodecenoyl-CoA <-> H+ + (2E)-Dodecenoyl-CoA | cytosol | 5.3.3.8 | NC_022997_1_2403845_2401908 | -
(S)-3-Hydroxydodecanoyl-CoA hydro-lyase | (S)-3-Hydroxydodecanoyl-CoA <-> H2O + (2E)-Dodecenoyl-CoA | cytosol | 4.2.1.17 | NC_022997_1_2403845_2401908 | -
(2S,3S)-3-Hydroxy-2-methylbutanoyl-CoA hydro-liase | 2-methyl-3-hydroxy-butyryl-CoA <-> H2O + Tiglyl-CoA | cytosol | 4.2.1.17 | NC_022997_1_2403845_2401908 | -
Enoyl-CoA-hydratase-1 | H+ + H2O + Tiglyl-CoA <-> 3-Hydroxy-2-methyl-butyryl-CoA | cytosol | 4.2.1.17 | NC_022997_1_2403845_2401908 | -
(S)-3-Hydroxyisobutyryl-CoA hydro-lyase | H2O + Methacrylyl-CoA <-> (S)-3-Hydroxyisobutyryl-CoA | cytosol | 4.2.1.17 | NC_022997_1_2403845_2401908 | -
(S)-3-Hydroxyhexadecanoyl-CoA hydro-lyase | (S)-3-Hydroxyhexadecanoyl-CoA <-> H2O + (2E)-Hexadecenoyl-CoA | cytosol | 4.2.1.17 | NC_022997_1_2403845_2401908 | -
(S)-Hydroxydecanoyl-CoA hydro-lyase | (S)-Hydroxydecanoyl-CoA <-> H2O + (2E)-Decenoyl-CoA | cytosol | 4.2.1.17 | NC_022997_1_2403845_2401908 | -
(S)-Hydroxyoctanoyl-CoA hydro-lyase | (S)-Hydroxyoctanoyl-CoA <-> H2O + (2E)-Octenoyl-CoA | cytosol | 4.2.1.17 | NC_022997_1_2403845_2401908 | -
(S)-Hydroxyhexanoyl-CoA hydro-lyase | (S)-Hydroxyhexanoyl-CoA <-> H2O + (2E)-Hexenoyl-CoA | cytosol | 4.2.1.17 | NC_022997_1_2403845_2401908 | -
cis,cis-3,6-Dodecadienoyl-CoA delta3-cis-delta2-trans-isomerase | cis,cis-3,6-Dodecadienoyl-CoA <-> trans,cis-Lauro-2,6-dienoyl-CoA | cytosol | 5.3.3.8 | NC_022997_1_2403845_2401908 | -
3alpha,7alpha,24-trihydroxy-5beta-cholestanoyl-CoA:NAD+ oxidoreductase | NAD + 3alpha,7alpha,24-Trihydroxy-5beta-cholestanoyl-CoA <-> H+ + NADH + 3alpha,7alpha-Dihydroxy-5beta-24-oxocholestanoyl-CoA | cytosol | 1.1.1.35 | NC_022997_1_2403866_2401920 | -
acetyl-CoA C-acyltransferase, putative / 3-ketoacyl-CoA thiolase, putative | CoA + 3alpha,7alpha-Dihydroxy-5beta-24-oxocholestanoyl-CoA -> Propionyl-CoA + Chenodeoxyglycocholoyl-CoA | cytosol | 2.3.1.9, 2.3.1.16 | NC_022997_1_2401796_2400543 | -
3alpha,7alpha,12alpha,24-tetrahydroxy-5beta-cholestanoyl-CoA:NAD+ oxidoreductase | NAD + 3alpha,7alpha,12alpha,24-Tetrahydroxy-5beta-cholestanoyl-CoA <-> H+ + NADH + 3alpha,7alpha,12alpha-Trihydroxy-5beta-24-oxocholestanoyl-CoA | cytosol | 1.1.1.35 | NC_022997_1_2403866_2401920 | -
3alpha,7alpha,12alpha,24-tetrahydroxy-5beta-cholestanoyl-CoA:NAD+ oxidoreductase | NAD + (24R,25R)-3alpha,7alpha,12alpha,24-Tetrahydroxy-5beta-cholestan-26- oyl-CoA <-> H+ + NADH + 3alpha,7alpha,12alpha-Trihydroxy-5beta-24-oxocholestanoyl-CoA | cytosol | 1.1.1.35 | NC_022997_1_2403866_2401920 | -
(3S)-3-Hydroxyacyl-CoA:NAD+ oxidoreductase | NAD + (Hydroxymethylphenyl)succinyl-CoA <-> H+ + NADH + Benzoylsuccinyl-CoA | cytosol | 1.1.1.35 | NC_022997_1_2403866_2401920 | -
cis-2-Methyl-5-isopropylhexa-2,5-dienoyl-CoA hydro-lyase | H2O + cis-2-Methyl-5-isopropylhexa-2,5-dienoyl-CoA <-> 3-Hydroxy-2,6-dimethyl-5-methylene-heptanoyl-CoA | cytosol | 4.2.1.17 | NC_022997_1_2403845_2401908 | -
trans-2-Methyl-5-isopropylhexa-2,5-dienoyl-CoA hydro-lyase | H2O + trans-2-Methyl-5-isopropylhexa-2,5-dienoyl-CoA <-> 3-Hydroxy-2,6-dimethyl-5-methylene-heptanoyl-CoA | cytosol | 4.2.1.17 | NC_022997_1_2403845_2401908 | -
(S)-3-hydroxyacyl-CoA:NAD+ oxidoreductase | H+ + NADH + 3-Oxoadipyl-CoA -> NAD + (3S)-3-Hydroxyadipyl-CoA | cytosol | 1.1.1.35 | NC_022997_1_2403866_2401920 | -
(3S)-3-hydroxyacyl-CoA hydro-lyase | H2O + 5-Carboxy-2-pentenoyl-CoA <-> H+ + (3S)-3-Hydroxyadipyl-CoA | cytosol | 4.2.1.17 | NC_022997_1_2403845_2401908 | -
(3S)-3-Hydroxyacyl-CoA hydro-lyase | (S)-3-Hydroxyacyl-CoA <-> H2O + trans-2-Enoyl-CoA | cytosol | 4.2.1.17 | NC_022997_1_2403845_2401908 | -
(3R)-3-Hydroxyacyl-CoA hydro-lyase | (R)-3-Hydroxyacyl-CoA <-> H2O + cis-2,3-Dehydroacyl-CoA | cytosol | 4.2.1.17 | NC_022997_1_2403845_2401908 | -
(S)-3-Hydroxycapryloyl-CoA 3-epimerase | (S)-3-Hydroxycapryloyl-CoA <-> (R)-3-Hydroxycapryloyl-CoA | cytosol | 5.1.2.3 | NC_022997_1_2403845_2401908 | -
rxn07679 | 3-Hydroxy-OPC8-CoA <-> H2O + trans-2-Enoyl-OPC8-CoA | cytosol | 4.2.1.17 | NC_022997_1_2403845_2401908 | -
rxn07683 | 3-Hydroxy-OPC6-CoA <-> H2O + trans-2-Enoyl-OPC6-CoA | cytosol | 4.2.1.17 | NC_022997_1_2403845_2401908 | -
rxn07687 | 3-Hydroxy-OPC4-CoA <-> H2O + trans-2-Enoyl-OPC4-CoA | cytosol | 4.2.1.17 | NC_022997_1_2403845_2401908 | -
3-hydroxy-5-methylhex-4-enoyl-CoA hydro-lyase | H2O + (2E)-5-Methylhexa-2,4-dienoyl-CoA <-> 3-Hydroxy-5-methylhex-4-enoyl-CoA | cytosol | 4.2.1.17 | NC_022997_1_2403845_2401908 | -
3-hydroxy-5-methylhex-4-enoyl-CoA:NAD+ oxidoreductase | NAD + 3-Hydroxy-5-methylhex-4-enoyl-CoA <-> H+ + NADH + 5-Methyl-3-oxo-4-hexenoyl-CoA | cytosol | 1.1.1.35 | NC_022997_1_2403866_2401920 | -
3-hydroxyacyl-CoA dehydratase (3-hydroxyoctadecanoyl-CoA) | (S)-3-Hydroxyoctadecanoyl-CoA <-> H2O + (2E)-Octadecenoyl-CoA | cytosol | 4.2.1.17 | NC_022997_1_2403845_2401908 | -
3-hydroxyacyl-CoA dehydrogenase (3-oxooctadecanoyl-CoA) | NAD + (S)-3-Hydroxyoctadecanoyl-CoA -> H+ + NADH + 3-Oxostearoyl-CoA | cytosol | 1.1.1.35 | NC_022997_1_2403866_2401920 | -
3-ketoacyl-CoA thiolase | CoA + 3-Oxostearoyl-CoA -> H+ + Acetyl-CoA + Palmitoyl-CoA | cytosol | 2.3.1.9, 2.3.1.16 | NC_022997_1_2401796_2400543 | -
hexadecenoyl-coa cis-trans isomerization | Hexadecenoyl-CoA -> H+ + (2E)-Hexadecenoyl-CoA | cytosol | 5.3.3.8 | NC_022997_1_2403845_2401908 | -
Octadecenoyl-coa cis-trans isomerization | Octadecenoyl-CoA -> (2E)-Octadecenoyl-CoA | cytosol | 5.3.3.8 | NC_022997_1_2403845_2401908 | -
tetradecenoyl-coa cis-trans isomerization | Tetradecenoyl-CoA -> H+ + (2E)-Tetradecenoyl-CoA | cytosol | 5.3.3.8 | NC_022997_1_2403845_2401908 | -
Enoyl-CoA hydratase | H+ + H2O + Methacrylyl-CoA <-> 3-Hydroxyisobutyryl-CoA | cytosol | 4.2.1.17 | NC_022997_1_2403845_2401908 | -
3-Hydroxy-2-methylpropanoate:NAD+ oxidoreductase | NAD + (2R)-3-hydroxy-2-methylpropanoate <-> H+ + NADH + (2S)-2-methyl-3-oxopropanoate | cytosol | 1.1.1.35 | NC_022997_1_2403866_2401920 | -

Subsystem: fatty acid beta-oxidation I